CP061335 (sDiegoMart/coralme): genome-scale metabolic model of an organism or community that the file does not name
File CP061335.mat in the GitHub repository sDiegoMart/coralme.

The model has 1735 reactions, 1648 metabolites and 1013 genes. Metabolites by compartment: cytosol 1087, periplasm 286, extracellular space 275.
The model file names no subsystems; reactions are grouped by the subsystem or pathway that their identifiers have in BiGG, VMH, KEGG or MetaCyc, so a group may be only a fragment of its pathway.

Subsystems (reactions, genes):
- Exchange and demand reactions: 243, 0
- Transport, Inner Membrane: 157, 144
- Cofactor and Prosthetic Group Biosynthesis: 127, 117
- Glycerophospholipid metabolism: 117, 19
- Transport, Outer Membrane Porin: 113, 6
- Reactions with no subsystem: 108, 106
- Cell Envelope Biosynthesis: 97, 38
- Nucleotide Salvage Pathway: 68, 39
- Inorganic Ion Transport and Metabolism: 44, 54
- Transport: 44, 58
- Alternate Carbon Metabolism: 42, 45
- Membrane Lipid Metabolism: 40, 21
- Transport, Outer Membrane: 33, 13
- Arginine and proline metabolism: 32, 35
- PHAs Metabolism: 28, 2
- Murein Recycling: 22, 15
- Purine and Pyrimidine Biosynthesis: 21, 19
- Tyrosine, Tryptophan, and Phenylalanine Metabolism: 19, 20
- Valine, leucine, and isoleucine metabolism: 17, 13
- Oxidative Phosphorylation: 17, 46
- Threonine and Lysine Metabolism: 15, 15
- Glycolysis / Gluconeogenesis: 15, 16
- Lipopolysaccharide Biosynthesis / Recycling: 14, 16
- Histidine metabolism: 14, 18
- Aromatic Compounds Degradation, B Ketoadipate pathway: 12, 17
- Murein Biosynthesis: 12, 9
- Lysine metabolism: 11, 8
- Methionine Metabolism: 11, 13
- Cysteine Metabolism: 10, 14
- Nitrogen metabolism: 10, 12
- Pentose phosphate pathway: 10, 10
- Valine, leucine and isoleucine degradation: 10, 8
- Alanine and Aspartate Metabolism: 9, 13
- Iron uptake and metabolism: 9, 10
- Folate Metabolism: 9, 15
- Cofactor and Prosthetic Group Biosynthesis, Queuosine biosynthesis: 9, 3
- Glycine and Serine Metabolism: 8, 12
- Citric Acid Cycle: 7, 11
- Glutamate metabolism: 7, 8
- tRNA charging: 7, 7
- Porphyrin and chlorophyll metabolism: 6, 6
- Pyruvate metabolism: 5, 8
- Alternate Carbon and Nitrogen source, Amines and Polyamines Metabolism: 5, 10
- Anaplerotic Reactions: 5, 4
- Tyrosine metabolism: 4, 3
- Glyoxylate Metabolism: 4, 4
- Propanoate metabolism: 3, 3
- Butanoate metabolism: 3, 2
- Aromatic Compound degradation: 3, 2
- Pyrimidine catabolism: 3, 4
- Fatty acid activation: 3, 4
- Central Metabolism: 3, 4
- TCA cycle: 3, 5
- Vitamins and Cofactor Biosynthesis: 3, 4
- Cofactor and Prosthetic Group Metabolism: 3, 8
- Cofactor and Prosthetic Group Biosynthesis, Porphyrin and Chlorophyll Metabolism: 3, 3
- Ubiquinone and other terpenoid-quinone biosynthesis: 3, 2
- Cofactor and Prosthetic Group Biosynthesis, FeS clusters metabolism: 3, 5
- Alternate Carbon and Nitrogen source, Nucleotide Metabolism: 3, 3
- Glycolysis: 2, 2
- Methylglyoxal Metabolism: 2, 3
- Sulfur metabolism: 2, 3
- Glycine, serine and threonine metabolism: 2, 2
- Folate biosynthesis: 2, 2
- Riboflavin metabolism: 2, 2
- NAD Metabolism: 2, 3
- Biomass and maintenance functions: 2, 1
- Respiration: 2, 2
- Cofactor biosynthesis: Vitamin B12: 2, 1
- C5-Branched dibasic acid metabolism: 2, 2
- aminophosphonate metabolism: 2, 2
- IMP Biosynthesis: 1, 2
- beta-Alanine metabolism: 1, 1
- Nucleotide Metabolism: 1, 1
- Pyrimidine metabolism: 1, 1
- Fatty Acid Degradation: 1, 4
- Glycerolipid metabolism: 1, 1
- Purine metabolism: 1, 1
- Glutathione metabolism: 1, 3
- Terpenoid backbone biosynthesis: 1, 1
- Fatty acid synthesis: 1, 4
- Fructose and mannose metabolism: 1, 1
- Nitrite metabolism: 1, 1
- Amino Acid Metabolism: 1, 1
- Gluconeogenesis: 1, 1
- Vitamin B6 metabolism: 1, 1
- Pyridoxine Metabolism: 1, 1
- Nucleotides: 1, 2
- Glycine, serine, alanine, and threonine metabolism: 1, 1
- Transport, ABC system: 1, 5
- Benzoate degradation: 1, 1
- superoxide radicals degradation: 1, 2
- Sulfite metabolism: 1, 3
- Alginate biosynthesis: 1, 1
- ROS Detoxification: 1, 2
- Inositol Metabolism: 1, 1
- Vitamin B12 and protoheme metabolism: 1, 1
- ubiquinol-9 biosynthesis (prokaryotic): 1, 2
- Synthesis and degradation of ketone bodies: 1, 1
- Alternate Carbon, Butanediol Metabolism: 1, 4
- Glyoxylate and dicarboxylate metabolism: 1, 3
- Cysteine and methionine metabolism: 1, 1
- Selenocompound metabolism: 1, 1
- Energy Production and Conversion: 1, 1
- Transport, periplasmatic: 1, 0
- Nicotinate and nicotinamide metabolism: 1, 1
- Cell Envelope Biosynthesis, O antigen Biosynthesis: 1, 1
- Biotin metabolism: 1, 1
- Cell Envelope Biosynthesis, Lipid A Biosynthesis: 1, 2
- Aromatic Compounds Degradation, Homogentisate pathway: 1, 2
- Aromatic Acid Breakdown: 1, 0
- Starch and sucrose metabolism: 1, 1
- Redox Metabolism: 1, 1
- Amino sugar and nucleotide sugar metabolism: 1, 1
- Vitamins & Cofactor Biosynthesis: 1, 1
- Aromatic Compounds Degradation, Toluene Pathway: 1, 2

Biomass reaction Changed stoichiometry from original (RNA, Glycogen, Formula Wts), scaled: 70.4959 ATP + 0.188682 L-Glutamate + 66.0235 H2O + 0.000197197 Coenzyme A + 0.0440332 Phosphatidylethanolamine (dihexadecanoyl, n-C16:0) + 0.0186792 Phosphatidylethanolamine (dihexadec-9enoyl, n-C16:1) + 0.00190522 Phosphatidylethanolamine (dioctadecanoyl, n-C18:0) + 0.0627923 Phosphatidylethanolamine (dioctadec-11-enoyl, n-C18:1) + 0.011562 Phosphatidylglycerol (dihexadecanoyl, n-C16:0) + 0.00349713 Phosphatidylglycerol (dihexadec-9-enoyl, n-C16:1) + 0.000388243 Phosphatidylglycerol (dioctadecanoyl, n-C18:0) + 0.0106414 Phosphatidylglycerol (dioctadec-11-enoyl, n-C18:1) + 0.161058 GTP + 0.54511 L-Leucine + 0.23376 L-Aspartate + 0.511459 L-Alanine + 0.266984 L-Glutamine + 0.0442179 L-Cysteine + 0.243866 L-Serine + 0.185158 L-Threonine + 0.095543 L-Histidine + 0.000262925 Thiamine diphosphate + 0.161116 CTP + 0.0127329 DATP + 0.0250501 DGTP + 0.0760532 Putrescine + 0.367824 Glycine + 0.0904991 L-Methionine + 0.116304 L-Asparagine + 0.334718 L-Arginine + 0.22318 L-Proline + 0.12681 L-Lysine + 0.155476 L-Phenylalanine + 0.183382 L-Isoleucine + 0.0818728 UTP + 0.0250501 DCTP + 0.000262925 5,10-Methylenetetrahydrofolate + 0.0127329 DTTP + 0.0656049 L-Tryptophan + 0.300757 L-Valine + 0.111113 L-Tyrosine + 0.181524 Glycogen + 0.000262925 Ubiquinol-9 + 0.0629017 peptido_pa + 0.00125238 pe170cyc + 0.00278455 pe190cyc + 0.000729427 pg170cyc + 0.00145885 pg190cyc + 0.000494264 clpn170cyc + 0.000900876 clpn190cyc + 0.000262925 [2Fe-2S] iron-sulfur cluster + 0.0218083 Pseudomonas aeruginosa LPS core + KDO2-lipidA + 0.00723622 Cardiolipin (tetrahexadecanoyl, n-C16:0) + 0.00383481 Cardiolipin (tetrahexadec-9-enoyl, n-C16:1) + 0.000348176 Cardiolipin (tetraoctadecanoyl, n-C18:0) + 0.0109469 Cardiolipin (tetraoctadec-11-enoyl, n-C18:1) => 70.4139 ADP + 70.4139 Phosphate + 70.4139 H+ + 0.561556 Diphosphate

Biomass reaction Changed stoichiometry from original (RNA, Glycogen, Formula Wts), scaled: 70.4959 ATP + 0.188682 L-Glutamate + 66.0235 H2O + 0.000197197 Coenzyme A + 0.044065 Phosphatidylethanolamine (dihexadecanoyl, n-C16:0) + 0.0186926 Phosphatidylethanolamine (dihexadec-9enoyl, n-C16:1) + 0.0019066 Phosphatidylethanolamine (dioctadecanoyl, n-C18:0) + 0.0628377 Phosphatidylethanolamine (dioctadec-11-enoyl, n-C18:1) + 0.0115703 Phosphatidylglycerol (dihexadecanoyl, n-C16:0) + 0.00349966 Phosphatidylglycerol (dihexadec-9-enoyl, n-C16:1) + 0.000388524 Phosphatidylglycerol (dioctadecanoyl, n-C18:0) + 0.0106491 Phosphatidylglycerol (dioctadec-11-enoyl, n-C18:1) + 0.161058 GTP + 0.54511 L-Leucine + 0.23376 L-Aspartate + 0.511459 L-Alanine + 0.266984 L-Glutamine + 0.0442179 L-Cysteine + 0.243866 L-Serine + 0.185158 L-Threonine + 0.095543 L-Histidine + 0.161116 CTP + 0.0127329 DATP + 0.0250501 DGTP + 0.0760532 Putrescine + 0.367824 Glycine + 0.0904991 L-Methionine + 0.116304 L-Asparagine + 0.334718 L-Arginine + 0.22318 L-Proline + 0.12681 L-Lysine + 0.155476 L-Phenylalanine + 0.183382 L-Isoleucine + 0.0818728 UTP + 0.0250501 DCTP + 0.000262925 5,10-Methylenetetrahydrofolate + 0.0127329 DTTP + 0.0656049 L-Tryptophan + 0.300757 L-Valine + 0.111113 L-Tyrosine + 0.181524 Glycogen + 0.000262925 Ubiquinol-9 + 0.0629017 peptido_pa + 0.00125329 pe170cyc + 0.00278656 pe190cyc + 0.000729953 pg170cyc + 0.00145991 pg190cyc + 0.000494621 clpn170cyc + 0.000901526 clpn190cyc + 0.000262925 [2Fe-2S] iron-sulfur cluster + 0.0218083 Pseudomonas aeruginosa LPS core + KDO2-lipidA + 0.00724145 Cardiolipin (tetrahexadecanoyl, n-C16:0) + 0.00383758 Cardiolipin (tetrahexadec-9-enoyl, n-C16:1) + 0.000348428 Cardiolipin (tetraoctadecanoyl, n-C18:0) + 0.0109548 Cardiolipin (tetraoctadec-11-enoyl, n-C18:1) => 70.4139 ADP + 70.4139 Phosphate + 70.4139 H+ + 0.561556 Diphosphate